EMBL GEMs Chryseobacterium antarcticum LMG 24720: Lysine metabolism
Organism: Chryseobacterium antarcticum LMG 24720
6 reactions and 5 genes.
The model file names no subsystems; reactions are grouped by the subsystem or pathway that their identifiers have in BiGG, VMH, KEGG or MetaCyc, so a group may be only a fragment of its pathway.

reaction | equation | compartment | EC | gene rule | PMID
Lysine oxygenase | L-Lysine + O2 -> CO2 + H+ + H2O + 5-Aminopentanamide | cytosol | 1.13.12.2 | WP_034716878.1 | -
APENTAMAH | H2O + 5-Aminopentanamide -> 5-Aminopentanoate + Ammonia | cytosol | 3.5.1.30 | WP_034718345.1 | -
5-aminopentanoate:2-oxoglutarate aminotransferase | 2-Oxoglutarate + 5-Aminopentanoate <-> L-Glutamate + 5-Oxopentanoate | cytosol | 2.6.1.48 | - | -
Glutarate-semialdehyde:NAD+ oxidoreductase | H2O + NAD+ + 5-Oxopentanoate -> 2 H+ + NADH + Glutarate | cytosol | 1.2.1.20 | WP_034718963.1 | -
Glutaryl-CoA synthetase | ATP + CoA + Glutarate -> ADP + Phosphate + Glutaryl-CoA | cytosol | 6.2.1.6 | WP_034719451.1 | -
Glutaryl-CoA dehydrogenase (citosol) | FAD + H+ + Glutaryl-CoA -> Crotonoyl-CoA + CO2 + FADH2 | cytosol | 1.3.99.7 | WP_034720678.1 | -

Genes: WP_034718345.1, WP_034719451.1, WP_034720678.1, WP_034716878.1, WP_034718963.1